1262695.0 (lanl/friendlyNets): biotin biosynthesis I
Organism: Alistipes sp. CAG:435
6 reactions and 6 genes.
The model file names no subsystems; reactions are grouped by the subsystem or pathway that their identifiers have in BiGG, VMH, KEGG or MetaCyc, so a group may be only a fragment of its pathway.

1. 3-oxo-glutaryl-[acp] methyl ester synthase (rxn47768_c0)
   Malonyl-acp-methyl-ester + Malonyl-acyl-carrierprotein- <=> CO2 + ACP + 3-Ketoglutaryl-ACP-methyl-ester  (cytosol)
   Genes: CDD17972.1 or CDD17998.1 or CDD18004.1 or CDD18980.1

2. 3-oxo-glutaryl-[acp] methyl ester reductase (rxn21857_c0), EC 1.1.1.100
   3-Ketoglutaryl-ACP-methyl-ester + NADPH + H+ <=> 3-Hydroxyglutaryl-ACP-methyl-ester + NADP  (cytosol)
   Genes: CDD19483.1

3. RXN-11477 (rxn21858_c0), EC 4.2.1.59
   3-Hydroxyglutaryl-ACP-methyl-ester => Enoylglutaryl-ACP-methyl-esters + H2O  (cytosol)
   Genes: CDD18981.1

4. RXN-11479 (rxn21860_c0), EC 2.3.1.41
   Glutaryl-ACP-methyl-esters + Malonyl-acyl-carrierprotein- => CO2 + ACP + 3-Ketopimeloyl-ACP-methyl-esters  (cytosol)
   Genes: CDD17972.1

5. 3-oxo-pimeloyl-[acp] methyl ester reductase (rxn21861_c0), EC 1.1.1.100
   3-Ketopimeloyl-ACP-methyl-esters + NADPH + H+ <=> NADP + 3-hydroxypimeloyl-ACP-methyl-esters  (cytosol)
   Genes: CDD19483.1

6. RXN-11481 (rxn21862_c0), EC 4.2.1.59
   3-hydroxypimeloyl-ACP-methyl-esters => Enoylpimeloyl-ACP-methyl-esters + H2O  (cytosol)
   Genes: CDD18981.1